Galactose metabolism - Enterobacter sp. N18-03635
KEGG pathway enb00052
Organism: Enterobacter sp. N18-03635 (Prokaryotes > Bacteria > Enterobacteria > Enterobacter)
Genes are placed on KEGG's reference pathway by orthology. The organism may not use every step.
Class: Metabolism > Carbohydrate metabolism

## Galactose degradation, Leloir pathway, galactose => alpha-D-glucose-1P (module M00632, complete in this genome)
(1) D-Galactose <=> alpha-D-Galactose (R10619, EC 5.1.3.3). Catalysed by aldose 1-epimerase: galM (ELK40_07070).
(2) alpha-D-Galactose => alpha-D-Galactose 1-phosphate. ATP + alpha-D-Galactose <=> ADP + alpha-D-Galactose 1-phosphate (R01092, EC 2.7.1.6). Catalysed by galactokinase: ELK40_07075.
(3) alpha-D-Galactose 1-phosphate + UDP-glucose <=> UDP-alpha-D-galactose + D-Glucose 1-phosphate. UDP-glucose + alpha-D-Galactose 1-phosphate <=> D-Glucose 1-phosphate + UDP-alpha-D-galactose (R00955, EC 2.7.7.12). Catalysed by UDPglucose--hexose-1-phosphate uridylyltransferase: galT (ELK40_07080).
(4) UDP-alpha-D-galactose <=> UDP-glucose. UDP-glucose <=> UDP-alpha-D-galactose (R00291, EC 5.1.3.2). Catalysed by UDP-glucose 4-epimerase: galE (ELK40_07085).

## Further reactions
D-Tagatose 6-phosphate <=> D-Tagatose 1,6-bisphosphate. D-Tagatose 6-phosphate + ATP <=> D-Tagatose 1,6-bisphosphate + ADP (R03236, EC 2.7.1.11). Catalysed by 6-phosphofructokinase 1: ELK40_22185; 6-phosphofructokinase 2: pfkB (ELK40_09485).
D-Tagatose 6-phosphate <=> D-Tagatose 1,6-bisphosphate. CTP + D-Tagatose 6-phosphate <=> CDP + D-Tagatose 1,6-bisphosphate (R03237, EC 2.7.1.11). Catalysed by 6-phosphofructokinase 1: ELK40_22185; 6-phosphofructokinase 2: pfkB.
D-Tagatose 6-phosphate <=> D-Tagatose 1,6-bisphosphate. UTP + D-Tagatose 6-phosphate <=> UDP + D-Tagatose 1,6-bisphosphate (R03238, EC 2.7.1.11). Catalysed by 6-phosphofructokinase 1: ELK40_22185; 6-phosphofructokinase 2: pfkB.
D-Tagatose 6-phosphate <=> D-Tagatose 1,6-bisphosphate. ITP + D-Tagatose 6-phosphate <=> IDP + D-Tagatose 1,6-bisphosphate (R03239, EC 2.7.1.11). Catalysed by 6-phosphofructokinase 1: ELK40_22185; 6-phosphofructokinase 2: pfkB.
Lactose => alpha-D-Glucose + D-Galactose. Lactose + H2O <=> alpha-D-Glucose + D-Galactose (R01678, EC 3.2.1.23). Catalysed by beta-galactosidase: ELK40_05700.
alpha-D-Glucose <=> alpha-D-Glucose 6-phosphate. ATP + alpha-D-Glucose <=> ADP + alpha-D-Glucose 6-phosphate (R01786, EC 2.7.1.2). Catalysed by glucokinase: ELK40_16330.
Galactan => D-Galactose. Galactan + H2O <=> D-Galactose + Galactan (R01105, EC 3.2.1.23). Catalysed by beta-galactosidase: ELK40_05700.
alpha-D-Galactosyl-(1->3)-1D-myo-inositol <=> D-Galactose + myo-Inositol. alpha-D-Galactosyl-(1->3)-1D-myo-inositol + H2O <=> myo-Inositol + D-Galactose (R01194, EC 3.2.1.22). Catalysed by alpha-galactosidase: ELK40_22230.
Raffinose => Sucrose. Raffinose + H2O <=> D-Galactose + Sucrose (R01103, EC 3.2.1.22). Catalysed by alpha-galactosidase: ELK40_22230.
Sucrose => D-Glucose + D-Fructose. Sucrose + H2O <=> D-Fructose + D-Glucose (R00801, EC 3.2.1.20, 3.2.1.26). Catalysed by alpha-glucosidase: ELK40_07445, ELK40_05365; beta-fructofuranosidase: ELK40_11715.
Raffinose => Melibiose. Raffinose + H2O <=> Melibiose + D-Fructose (R02410, EC 3.2.1.26). Catalysed by beta-fructofuranosidase: ELK40_11715.
Melibiose => D-Galactose + D-Glucose. Melibiose + H2O <=> D-Galactose + D-Glucose (R01101, EC 3.2.1.22). Catalysed by alpha-galactosidase: ELK40_22230.
Stachyose => D-Galactose + Raffinose. Stachyose + H2O <=> Raffinose + D-Galactose (R03634, EC 3.2.1.22). Catalysed by alpha-galactosidase: ELK40_22230.
Stachyose => D-Gal alpha 1->6D-Gal alpha 1->6D-Glucose. Stachyose + H2O <=> D-Gal alpha 1->6D-Gal alpha 1->6D-Glucose + D-Fructose (R03635, EC 3.2.1.26). Catalysed by beta-fructofuranosidase: ELK40_11715.
D-Gal alpha 1->6D-Gal alpha 1->6D-Glucose => Melibiose + D-Galactose. D-Gal alpha 1->6D-Gal alpha 1->6D-Glucose + H2O <=> D-Galactose + Melibiose (R05549, EC 3.2.1.22). Catalysed by alpha-galactosidase: ELK40_22230.
D-Glucose 1-phosphate <=> UDP-glucose. UTP + D-Glucose 1-phosphate <=> Diphosphate + UDP-glucose (R00289, EC 2.7.7.9). Catalysed by UTP--glucose-1-phosphate uridylyltransferase: galU (ELK40_13160), galF (ELK40_14910).
D-Glucose 1-phosphate <=> alpha-D-Glucose 6-phosphate (R00959, EC 5.4.2.2). Catalysed by phosphoglucomutase: ELK40_06830.
3-beta-D-Galactosyl-sn-glycerol <=> Glycerol + D-Galactose. 3-beta-D-Galactosyl-sn-glycerol + H2O <=> D-Galactose + Glycerol (R01104, EC 3.2.1.22). Catalysed by alpha-galactosidase: ELK40_22230.
Epimelibiose <=> D-Mannose + D-Galactose. Epimelibiose + H2O <=> D-Mannose + D-Galactose (R01329, EC 3.2.1.22). Catalysed by alpha-galactosidase: ELK40_22230.
Melibiitol <=> D-Sorbitol + D-Galactose. Melibiitol + H2O <=> D-Sorbitol + D-Galactose (R02926, EC 3.2.1.22). Catalysed by alpha-galactosidase: ELK40_22230.

## Compounds on the reference map, across all species
UDP-glucose; D-Glucose; UDP-alpha-D-galactose; D-Fructose 6-phosphate; Sucrose; D-Fructose; D-Glucose 1-phosphate; Glycerone phosphate; Glycerol; D-Glyceraldehyde 3-phosphate; D-Galactose; myo-Inositol; D-Mannose; Lactose; alpha-D-Glucose; alpha-D-Galactose 1-phosphate; Raffinose; D-Glyceraldehyde; alpha-D-Glucose 6-phosphate; D-Sorbitol; D-Tagatose; D-Galactonate; alpha-D-Galactose; D-Tagatose 6-phosphate; D-Galactose 6-phosphate; N-Acetyl-D-galactosamine; 2-Dehydro-3-deoxy-D-galactonate; alpha-D-Galactosyl-(1->3)-1D-myo-inositol; 2-Dehydro-3-deoxy-6-phospho-D-galactonate; Stachyose; Galactitol; D-Galactosamine; D-Galactono-1,5-lactone; D-Galactono-1,4-lactone; UDP-alpha-D-galactofuranose; D-Tagatose 1,6-bisphosphate; Lactose 6'-phosphate; Melibiitol; Epimelibiose; 3-beta-D-Galactosyl-sn-glycerol; Melibiose; D-Gal alpha 1->6D-Gal alpha 1->6D-Glucose; Galactan; Galactitol 1-phosphate; N-Acetyl-D-galactosamine 6-phosphate; D-Galactosamine 6-phosphate

## Modules complete in this genome
Galactose degradation, Leloir pathway, galactose => alpha-D-glucose-1P (M00632)
UDP-Gal biosynthesis, Gal => UDP-Gal (M00554)

## Related pathways
Glycolysis / Gluconeogenesis; Pentose phosphate pathway; Pentose and glucuronate interconversions; Fructose and mannose metabolism; Amino sugar and nucleotide sugar metabolism
